Streptococcus_parasanguinis (ChildrenGutMicrobialGEMs): Starch and sucrose metabolism
Organism: Streptococcus parasanguinis
6 reactions.

1. Sucrose:orthophosphate alpha-D-glucosyltransferase (rxn00577), EC 2.4.1.7
   H+ + Phosphate + Sucrose ⇌ Glucose-1-phosphate + D-Fructose  (cytosol)

2. ATP:alpha-D-glucose-1-phosphate adenyltransferase (rxn00695), EC 2.7.7.27
   ATP + Glucose-1-phosphate ⇌ PPi + ADPglucose  (cytosol)

3. 1,4-beta-D-Glucan glucohydrolase (rxn00222), EC 3.2.1.21
   H2O + CELB → 2 D-Glucose  (cytosol)

4. alpha,alpha-Trehalose-6-phosphate phosphoglucohydrolase (rxn00606), EC 3.2.1.122
   H2O + Trehalose 6-phosphate ⇌ D-Glucose + D-glucose-6-phosphate  (cytosol)

5. beta-D-Glucoside glucohydrolase (rxn00020), EC 3.2.1.21
   H2O + CELB → 2 beta-D-Glucose  (cytosol)

6. alpha-D-Glucoside glucohydrolase (rxn00022), EC 3.2.1.20
   H2O + Maltose → 2 D-Glucose  (cytosol)